GCA_000011065.1 (dienerlab/2026_strain_course): purine ribonucleosides degradation
Organism: an organism or community that the file does not name
16 reactions and 3 genes.

1. Adenosine aminohydrolase (rxn01137_c0), EC 3.5.4.4
   H+ + H2O + Adenosine => NH3 + Inosine  (cytosol)
   Genes: AE015928_1_4502

2. inosine:phosphate alpha-D-ribosyltransferase (rxn01358_c0), EC 2.4.2.1
   Phosphate + Inosine <=> Ribose 1-phosphate + HYXN  (cytosol)
   Genes: AE015928_1_1929 or AE015928_1_4502

3. Deoxyinosine:orthophosphate ribosyltransferase (rxn01985_c0), EC 2.4.2.1
   Phosphate + Deoxyinosine <=> HYXN + deoxyribose-1-phosphate  (cytosol)
   Genes: AE015928_1_1929 or AE015928_1_4502

4. Deoxyguanosine:orthophosphate ribosyltransferase (rxn01446_c0), EC 2.4.2.1
   Phosphate + Deoxyguanosine <=> Guanine + deoxyribose-1-phosphate  (cytosol)
   Genes: AE015928_1_1929 or AE015928_1_4502

5. guanosine:phosphate alpha-D-ribosyltransferase (rxn01548_c0), EC 2.4.2.1
   Phosphate + Guanosine <=> Ribose 1-phosphate + Guanine  (cytosol)
   Genes: AE015928_1_1929 or AE015928_1_4502

6. D-Ribose 1,5-phosphomutase (rxn00778_c0), EC 5.4.2.2
   Ribose 1-phosphate <=> ribose-5-phosphate  (cytosol)
   Genes: AE015928_1_1586

7. Adenosine:phosphate alpha-D-ribosyltransferase (rxn01138_c0), EC 2.4.2.1
   Phosphate + Adenosine <=> Adenine + Ribose 1-phosphate  (cytosol)
   Genes: AE015928_1_1929 or AE015928_1_4502

8. Deoxyadenosine:orthophosphate ribosyltransferase (rxn01859_c0), EC 2.4.2.1
   Phosphate + Deoxyadenosine <=> Adenine + deoxyribose-1-phosphate  (cytosol)
   Genes: AE015928_1_1929 or AE015928_1_4502

9. deoxyuridine:orthophosphate 2-deoxy-D-ribosyltransferase (rxn01799_c0), EC 2.4.2.1
   Phosphate + Deoxyuridine <=> Uracil + deoxyribose-1-phosphate  (cytosol)
   Genes: AE015928_1_1929 or AE015928_1_4502

10. 2-Deoxy-D-ribose 1-phosphate 1,5-phosphomutase (rxn01986_c0), EC 5.4.2.7
   deoxyribose-1-phosphate <=> deoxyribose-5-phosphate  (cytosol)

11. purine-nucleoside:phosphate ribosyltransferase (rxn01684_c0), EC 2.4.2.1
   Phosphate + Nebularine <=> Ribose 1-phosphate + Purine  (cytosol)
   Genes: AE015928_1_1929 or AE015928_1_4502

12. D-Ribose 1,5-phosphomutase (rxn15115_c0), EC 5.4.2.2
   Ribose 1-phosphate <=> alpha-D-Ribose 5-phosphate  (cytosol)
   Genes: AE015928_1_1586

13. N-Ribosylnicotinamide:orthophosphate ribosyltransferase (rxn01646_c0), EC 2.4.2.1
   Phosphate + N-Ribosylnicotinamide => H+ + Ribose 1-phosphate + Nicotinamide  (cytosol)
   Genes: AE015928_1_1929 or AE015928_1_4502

14. Nicotinate D-ribonucleoside:orthophosphate ribosyltransferase (rxn01647_c0), EC 2.4.2.1
   Phosphate + Nicotinate D-ribonucleoside => H+ + Ribose 1-phosphate + Niacin  (cytosol)
   Genes: AE015928_1_1929 or AE015928_1_4502

15. Xanthosine:orthophosphate ribosyltransferase (rxn01649_c0), EC 2.4.2.1
   Phosphate + Xanthosine => Ribose 1-phosphate + XAN  (cytosol)
   Genes: AE015928_1_1929 or AE015928_1_4502

16. Deoxyadenosine aminohydrolase (rxn01858_c0), EC 3.5.4.4
   H+ + H2O + Deoxyadenosine => NH3 + Deoxyinosine  (cytosol)
   Genes: AE015928_1_4502